Pathway: Toluene degradation - Escherichia coli clone D i2
KEGG pathway eld00623
Organism: Escherichia coli clone D i2 (Prokaryotes > Bacteria > Enterobacteria > Escherichia)
Derived from the reference map by orthology, which does not show that the pathway is active here.
Class: Metabolism > Xenobiotics biodegradation and metabolism

Reactions
- 3-Chloro-2-methyldienelactone => 3-Chloro-2-methylmaleylacetate. 3-Chloro-2-methyldienelactone + H2O <=> 3-Chloro-2-methylmaleylacetate (R09220, EC 3.1.1.45). Catalysed by carboxymethylenebutenolidase: i02_4366.
- 2-Chloro-5-methyl-cis-dienelactone => 2-Chloro-5-methylmaleylacetate. 2-Chloro-5-methyl-cis-dienelactone + H2O <=> 2-Chloro-5-methylmaleylacetate (R09222, EC 3.1.1.45). Catalysed by carboxymethylenebutenolidase: i02_4366.
